One subsystem of Prokaryote_Universal (emmamglass/reconstructor), a genome-scale metabolic model of an organism or community that the file does not name: 16 reactions.
The model file names no subsystems; reactions are grouped by the subsystem or pathway that their identifiers have in BiGG, VMH, KEGG or MetaCyc, so a group may be only a fragment of its pathway.

1. rxn41618_c
   H2O + Man9GlcNAc2-proteins <=> beta-D-Mannose + Man8GlcNAc2-protein-A123B23  (cytosol)

2. rxn41631_c
   H2O + (GlcNAc)2 (Man)7 (Asn)1 <=> beta-D-Mannose + Man6GlcNAc2-protein-A123  (cytosol)

3. rxn41872_c
   H2O + (GlcNAc)2 (Man)8 (Asn)1 <=> beta-D-Mannose + Man7GlcNAc2-protein-A123B2  (cytosol)

4. rxn42853_c
   H2O + Man8GlcNAc2-Asn <=> beta-D-Mannose + (GlcNAc)2 (Man)7 (Asn)1  (cytosol)

5. rxn43318_c
   H2O + (GlcNAc)2 (Man)8 (Asn)1 <=> beta-D-Mannose + Man7GlcNAc2-protein-A12B12  (cytosol)

6. rxn44052_c
   H2O + Man8GlcNAc2-protein-A123B23 <=> beta-D-Mannose + Man7GlcNAc2-protein-A123B2  (cytosol)

7. rxn44570_c, EC 3.2.1.at
   H2O + Man8GlcNAc2-Asn <=> beta-D-Mannose + Man7GlcNAc2-protein-A123B3  (cytosol)

8. rxn45146_c
   H2O + (GlcNAc)2 (Man)7 (Asn)1 <=> beta-D-Mannose + Man6GlcNAc2-protein-A12B1  (cytosol)

9. rxn45199_c
   H2O + Man7GlcNAc2-protein-A123B2 <=> beta-D-Mannose + Man6-GlcNAc2-protein-A12B2  (cytosol)

10. rxn46428_c
   H2O + Man7GlcNAc2-protein-A123B3 <=> beta-D-Mannose + Man6GlcNAc2-protein-A123  (cytosol)

11. rxn47446_c
   H2O + Man6-GlcNAc2-protein-A12B2 <=> beta-D-Mannose + M5 N-glycan  (cytosol)

12. rxn47475_c
   H2O + Man9GlcNAc2-proteins <=> beta-D-Mannose + (GlcNAc)2 (Man)8 (Asn)1  (cytosol)

13. rxn47484_c
   H2O + Man6GlcNAc2-protein-A12B1 <=> beta-D-Mannose + M5 N-glycan  (cytosol)

14. rxn47678_c
   H2O + Man7GlcNAc2-protein-A12B12 <=> beta-D-Mannose + Man6-GlcNAc2-protein-A12B2  (cytosol)

15. rxn47694_c
   H2O + Man6GlcNAc2-protein-A123 <=> beta-D-Mannose + M5 N-glycan  (cytosol)

16. rxn42687_c, EC 3.2.1.130
   H2O + GlcMan9GlcNAc2-proteins <=> D-glucosyl-alpha(1->3)- alpha-D-mannose + (GlcNAc)2 (Man)8 (Asn)1  (cytosol)

Subsystem: protein N-glycosylation processing phase (plants and animals)